One subsystem of SR_RA_Cellulose (itsamit/BovineGut), a genome-scale metabolic model of an organism or community that the file does not name: 5 reactions and 7 genes.
The model file names no subsystems; reactions are grouped by the subsystem or pathway that their identifiers have in BiGG, VMH, KEGG or MetaCyc, so a group may be only a fragment of its pathway.

reaction | equation | compartment | EC | gene rule | PMID
primary_alcohol:NAD+ oxidoreductase | 1-Alcohol + NAD <=> RCHO + NADH + H+ | c0sr | 1.1.1.1, 1.1.1.71 | fig|6666666.1104745.peg.243 | -
(S)-3-Hydroxybutanoyl-CoA hydro-lyase | (S)-3-Hydroxybutyryl-CoA <=> Crotonyl-CoA + H2O | c0sr | 4.2.1.-, 4.2.1.17, 4.2.1.55 | fig|6666666.1104745.peg.365 | -
(S)-3-Hydroxybutanoyl-CoA:NAD+ oxidoreductase | (S)-3-Hydroxybutyryl-CoA + NAD <=> Acetoacetyl-CoA + NADH + H+ | c0ra | 1.1.1.211, 1.1.1.35 | (unknown gene and (fig|6666666.1104744.peg.2092)) or fig|6666666.1104744.peg.2092 | -
primary_alcohol:NAD+ oxidoreductase | 1-Alcohol + NAD <=> RCHO + NADH + H+ | c0ra | 1.1.1.1, 1.1.1.71 | fig|6666666.1104744.peg.3680 or fig|6666666.1104744.peg.3371 or fig|6666666.1104744.peg.3437 | -
(S)-3-Hydroxybutanoyl-CoA hydro-lyase | (S)-3-Hydroxybutyryl-CoA <=> Crotonyl-CoA + H2O | c0ra | 4.2.1.-, 4.2.1.17, 4.2.1.55 | fig|6666666.1104744.peg.2088 | -

Genes: fig|6666666.1104745.peg.243, fig|6666666.1104745.peg.365, fig|6666666.1104744.peg.2092, fig|6666666.1104744.peg.3680, fig|6666666.1104744.peg.3371, fig|6666666.1104744.peg.3437, fig|6666666.1104744.peg.2088

Subsystem: Fatty Acid Degradation